One subsystem of AGORA2 Staphylococcus epidermidis VCU129, a genome-scale metabolic model of Staphylococcus epidermidis VCU129, version 2.01: 7 reactions and 13 genes.

1. 2-Hydroxy-3-oxoadipate glyoxylate-lyase (carboxylating)
   2-Hydroxy-3-oxoadipate + Carbon dioxide <-> 2-Oxoglutarate + glyoxylate + proton  (cytosol)
   Genes: SEVCU129_RS02245

2. glu-L[c]:ferredoxin oxidoreductase (transaminating), EC 1.4.7.1
   Oxidized ferredoxin + 2 L-glutamate <-> 2-Oxoglutarate + Reduced ferredoxin + L-glutamine  (cytosol)
   Genes: 904345.3.468_5.peg

3. Glyoxylate Oxidase
   glyoxylate + Water + Nicotinamide adenine dinucleotide -> 2 proton + Nicotinamide adenine dinucleotide - reduced + oxalate(2-)  (cytosol)
   Genes: SEVCU129_RS03595 or WP_002475465.1 or WP_002491076.1 or WP_002475608.1 or SEVCU129_RS07525 or WP_002447113.1

4. Glycolate dehydrogenase (NAD), EC 1.1.1.26
   glyoxylate + proton + Nicotinamide adenine dinucleotide - reduced -> glycolate + Nicotinamide adenine dinucleotide  (cytosol)
   Genes: ((SEVCU129_RS08310 or SEVCU129_RS08260) and (SEVCU129_RS08260 or SEVCU129_RS08310)) or (SEVCU129_RS08260 or SEVCU129_RS08310)

5. Glycolate Dehydrogenase (NADP), EC 1.1.1.79
   glyoxylate + proton + Nicotinamide adenine dinucleotide phosphate - reduced -> glycolate + Nicotinamide adenine dinucleotide phosphate  (cytosol)
   Genes: (SEVCU129_RS08260 or SEVCU129_RS08310) and (SEVCU129_RS08260 or SEVCU129_RS08310)

6. Formate Dehydrogenase, EC 1.2.1.2
   Formate + Nicotinamide adenine dinucleotide -> Carbon dioxide + Nicotinamide adenine dinucleotide - reduced  (cytosol)
   Genes: SEVCU129_RS08335 or SEVCU129_RS02840

7. Phosphoglycolate Phosphatase, EC 3.1.3.18
   2-phosphonatoglycolate(3-) + Water -> glycolate + hydrogenphosphate  (cytosol)
   Genes: SEVCU129_RS08400

Genes: SEVCU129_RS02245, SEVCU129_RS08335, SEVCU129_RS02840, 904345.3.468_5.peg, SEVCU129_RS03595, WP_002475465.1, WP_002491076.1, WP_002475608.1, SEVCU129_RS07525, WP_002447113.1, SEVCU129_RS08310, SEVCU129_RS08260, SEVCU129_RS08400

Subsystem: Glyoxylate and dicarboxylate metabolism